GCF_000203855.3_ASM20385v3_genomic (zimmmermann-kogadeeva-group/GEMsembler): L-arginine biosynthesis III (via N-acetyl-L-citrulline)
Organism: an organism or community that the file does not name
9 reactions and 17 genes.

1. L-Glutamine amidohydrolase (rxn00189_c0), EC 6.3.5.5, 2.7.2.9
   H2O + L-Glutamine → NH3 + L-Glutamate  (cytosol)
   Genes: ((NC_004567.2_2403829_2400656 or NC_004567.2_475637_472857) and (NC_004567.2_2404916_2403855 or NC_004567.2_1614576_1615628 or NC_004567.2_476697_475657) and NC_004567.2_2278635_2278012 and NC_004567.2_2427370_2426717 and NC_004567.2_2150897_2151541) or NC_004567.2_911315_909675 or NC_004567.2_2746814_2745060

2. Acetyl-CoA:L-glutamate N-acetyltransferase (rxn00192_c0), EC 2.3.1.1
   Acetyl-CoA + L-Glutamate → H+ + CoA + N-Acetyl-L-glutamate  (cytosol)
   Genes: NC_004567.2_478076_479227

3. ATP:N-acetyl-L-glutamate 5-phosphotransferase (rxn01917_c0), EC 2.7.2.8
   ATP + N-Acetyl-L-glutamate ⇌ ADP + n-acetylglutamyl-phosphate  (cytosol)
   Genes: NC_004567.2_479252_479971

4. N-acetyl-L-glutamate-5-semialdehyde:NADP+ 5-oxidoreductase (phosphrylating) (rxn02465_c0), EC 1.2.1.38
   Phosphate + NADP + 2-Acetamido-5-oxopentanoate ⇌ H+ + NADPH + n-acetylglutamyl-phosphate  (cytosol)
   Genes: NC_004567.2_476966_477988

5. N2-Acetyl-L-ornithine:2-oxoglutarate aminotransferase (rxn01637_c0), EC 2.6.1.11, 2.6.1.69
   2-Oxoglutarate + N-Acetylornithine ⇌ L-Glutamate + 2-Acetamido-5-oxopentanoate  (cytosol)
   Genes: NC_004567.2_479995_481110

6. hydrogen-carbonate:L-glutamine amido-ligase (ADP-forming, carbamate-phosphorylating) (rxn00414_c0), EC 6.3.5.5, 2.7.2.9
   H2O + 2 ATP + L-Glutamine + H2CO3 → Phosphate + 2 H+ + 2 ADP + Carbamoylphosphate + L-Glutamate  (cytosol)
   Genes: (NC_004567.2_2403829_2400656 or NC_004567.2_475637_472857) and (NC_004567.2_2404916_2403855 or NC_004567.2_1614576_1615628 or NC_004567.2_476697_475657)

7. L-Citrulline:L-aspartate ligase (AMP-forming) (rxn01434_c0), EC 6.3.4.5
   ATP + Citrulline + L-Aspartate → PPi + 2 H+ + AMP + L-Argininosuccinate  (cytosol)
   Genes: NC_004567.2_69824_68442 and NC_004567.2_710944_712152

8. 2-(Nomega-L-arginino)succinate arginine-lyase (fumarate-forming) (rxn00802_c0), EC 4.3.2.1
   L-Argininosuccinate ⇌ Fumarate + L-Arginine  (cytosol)
   Genes: NC_004567.2_712185_713549

9. rxn07456 (rxn07456_c0), EC 6.3.5.5, 2.7.2.9
   2 ATP + NH3 + H2CO3 → Phosphate + 2 H+ + 2 ADP + Carbamoylphosphate  (cytosol)
   Genes: (NC_004567.2_2403829_2400656 or NC_004567.2_475637_472857) and (NC_004567.2_2404916_2403855 or NC_004567.2_1614576_1615628 or NC_004567.2_476697_475657)

Genes: NC_004567.2_2403829_2400656, NC_004567.2_475637_472857, NC_004567.2_2404916_2403855, NC_004567.2_1614576_1615628, NC_004567.2_476697_475657, NC_004567.2_2278635_2278012, NC_004567.2_2427370_2426717, NC_004567.2_2150897_2151541, NC_004567.2_911315_909675, NC_004567.2_2746814_2745060, NC_004567.2_478076_479227, NC_004567.2_712185_713549, NC_004567.2_69824_68442, NC_004567.2_710944_712152, NC_004567.2_479995_481110, NC_004567.2_479252_479971, NC_004567.2_476966_477988